A KEGG organism pathway
Organism: Escherichia coli BL21-Gold(DE3)pLysS AG (Prokaryotes > Bacteria > Enterobacteria > Escherichia)
Derived from the reference map by orthology, which does not show that the pathway is active here.

Reaction sequence 1:
Step 1: UDP-N-acetyl-alpha-D-glucosamine => UDP-3-O-(3-hydroxytetradecanoyl)-N-acetylglucosamine. (3R)-3-Hydroxytetradecanoyl-[acyl-carrier protein] + UDP-N-acetyl-alpha-D-glucosamine <=> Acyl-carrier protein + UDP-3-O-(3-hydroxytetradecanoyl)-N-acetylglucosamine (R04567, EC 2.3.1.129). Catalysed by UDP-N-acetylglucosamine acyltransferase: ECBD_3438.
Step 2: UDP-3-O-(3-hydroxytetradecanoyl)-N-acetylglucosamine => UDP-3-O-(3-hydroxytetradecanoyl)-D-glucosamine. UDP-3-O-(3-hydroxytetradecanoyl)-N-acetylglucosamine + H2O <=> UDP-3-O-(3-hydroxytetradecanoyl)-D-glucosamine + Acetate (R04587, EC 3.5.1.108). Catalysed by UDP-3-O-[3-hydroxymyristoyl] N-acetylglucosamine deacetylase: ECBD_3521.
Step 3: UDP-3-O-(3-hydroxytetradecanoyl)-D-glucosamine => UDP-2,3-bis(3-hydroxytetradecanoyl)glucosamine. UDP-3-O-(3-hydroxytetradecanoyl)-D-glucosamine + (3R)-3-Hydroxytetradecanoyl-[acyl-carrier protein] <=> UDP-2,3-bis(3-hydroxytetradecanoyl)glucosamine + Acyl-carrier protein (R04550, EC 2.3.1.191). Catalysed by UDP-3-O-[3-hydroxymyristoyl] glucosamine N-acyltransferase: ECBD_3440.
Step 4: UDP-2,3-bis(3-hydroxytetradecanoyl)glucosamine => Lipid X. UDP-2,3-bis(3-hydroxytetradecanoyl)glucosamine + H2O <=> UMP + Lipid X (R04549, EC 3.6.1.54). Catalysed by UDP-2,3-diacylglucosamine hydrolase: ECBD_3134.
Step 5: UDP-2,3-bis(3-hydroxytetradecanoyl)glucosamine + Lipid X => Lipid A disaccharide. UDP-2,3-bis(3-hydroxytetradecanoyl)glucosamine + Lipid X <=> UDP + Lipid A disaccharide (R04606, EC 2.4.1.182). Catalysed by lipid-A-disaccharide synthase: ECBD_3437.
Step 6: Lipid A disaccharide => 2,3,2'3'-Tetrakis(3-hydroxytetradecanoyl)-D-glucosaminyl-1,6-beta-D-glucosamine 1,4'-bisphosphate. ATP + Lipid A disaccharide <=> ADP + 2,3,2'3'-Tetrakis(3-hydroxytetradecanoyl)-D-glucosaminyl-1,6-beta-D-glucosamine 1,4'-bisphosphate (R04657, EC 2.7.1.130). Catalysed by tetraacyldisaccharide 4'-kinase: ECBD_2680.
Step 7: 2,3,2'3'-Tetrakis(3-hydroxytetradecanoyl)-D-glucosaminyl-1,6-beta-D-glucosamine 1,4'-bisphosphate => 3-Deoxy-D-manno-octulosonyl-lipid IV(A). 2,3,2'3'-Tetrakis(3-hydroxytetradecanoyl)-D-glucosaminyl-1,6-beta-D-glucosamine 1,4'-bisphosphate + CMP-3-deoxy-D-manno-octulosonate <=> 3-Deoxy-D-manno-octulosonyl-lipid IV(A) + CMP (R04658, EC 2.4.99.12). Catalysed by 3-deoxy-D-manno-octulosonic-acid transferase: ECBD_0093.
Step 8: 3-Deoxy-D-manno-octulosonyl-lipid IV(A) => KDO2-lipid IVA. 3-Deoxy-D-manno-octulosonyl-lipid IV(A) + CMP-3-deoxy-D-manno-octulosonate <=> KDO2-lipid IVA + CMP (R05074, EC 2.4.99.13). Catalysed by 3-deoxy-D-manno-octulosonic-acid transferase: ECBD_0093.
Step 9: KDO2-lipid IVA => Lauroyl-KDO2-lipid IV(A). Dodecanoyl-[acyl-carrier protein] + KDO2-lipid IVA <=> Lauroyl-KDO2-lipid IV(A) + Acyl-carrier protein (R05146, EC 2.3.1.241). Catalysed by Kdo2-lipid IVA lauroyltransferase/acyltransferase: ECBD_2546.
Step 10: Lauroyl-KDO2-lipid IV(A) => KDO2-lipid A. Tetradecanoyl-[acp] + Lauroyl-KDO2-lipid IV(A) <=> KDO2-lipid A + Acyl-carrier protein (R05075, EC 2.3.1.243). Catalysed by lauroyl-Kdo2-lipid IVA myristoyltransferase: ECBD_1783.

Further reactions:
1-Dephospho-KDO2-lipid A => 1-PEtN-KDO2-lipid A. Phosphatidylethanolamine + 1-Dephospho-KDO2-lipid A <=> Diacylglycerol + 1-PEtN-KDO2-lipid A (R12202, EC 2.7.8.43). Catalysed by lipid A ethanolaminephosphotransferase: ECBD_3917.
Undecaprenyl phosphate alpha-L-Ara4N + 2,3,2'3'-Tetrakis(3-hydroxytetradecanoyl)-D-glucosaminyl-1,6-beta-D-glucosamine 1,4'-bisphosphate => Lipid IIA. Undecaprenyl phosphate alpha-L-Ara4N + 2,3,2'3'-Tetrakis(3-hydroxytetradecanoyl)-D-glucosaminyl-1,6-beta-D-glucosamine 1,4'-bisphosphate <=> Lipid IIA + di-trans,poly-cis-Undecaprenyl phosphate (R09773, EC 2.4.2.43). Catalysed by 4-amino-4-deoxy-L-arabinose transferase: ECBD_1402.
Lipid IIA => Lipid IIB. Palmitoylphosphatidylcholine + Lipid IIA <=> 2-Acyl-sn-glycero-3-phosphocholine + Lipid IIB (R12206, EC 2.3.1.251). Catalysed by lipid IVA palmitoyltransferase: ECBD_3028.
2,3,2'3'-Tetrakis(3-hydroxytetradecanoyl)-D-glucosaminyl-1,6-beta-D-glucosamine 1,4'-bisphosphate => Lipid IVB. Palmitoylphosphatidylcholine + 2,3,2'3'-Tetrakis(3-hydroxytetradecanoyl)-D-glucosaminyl-1,6-beta-D-glucosamine 1,4'-bisphosphate <=> 2-Acyl-sn-glycero-3-phosphocholine + Lipid IVB (R12187, EC 2.3.1.251). Catalysed by lipid IVA palmitoyltransferase: ECBD_3028.
Undecaprenyl phosphate alpha-L-Ara4N + Lipid IVB => Lipid IIB. Undecaprenyl phosphate alpha-L-Ara4N + Lipid IVB <=> Lipid IIB + di-trans,poly-cis-Undecaprenyl phosphate (R12207, EC 2.4.2.43). Catalysed by 4-amino-4-deoxy-L-arabinose transferase: ECBD_1402.
Deacyl-lipid IVA => Deacyl-lipid IVB. Palmitoylphosphatidylcholine + Deacyl-lipid IVA <=> 2-Acyl-sn-glycero-3-phosphocholine + Deacyl-lipid IVB (R12200, EC 2.3.1.251). Catalysed by lipid IVA palmitoyltransferase: ECBD_3028.
KDO2-lipid IVA => (9Z)-Hexadec-9-enoyl-KDO2-lipid IV(A). Hexadecenoyl-[acyl-carrier protein] + KDO2-lipid IVA <=> (9Z)-Hexadec-9-enoyl-KDO2-lipid IV(A) + Acyl-carrier protein (R10906, EC 2.3.1.242). Catalysed by KDO2-lipid IV(A) palmitoleoyltransferase: ECBD_1294.
(9Z)-Hexadec-9-enoyl-KDO2-lipid IV(A) => Palmitoleoyl-myristoyl-KDO2-lipid A. Tetradecanoyl-[acp] + (9Z)-Hexadec-9-enoyl-KDO2-lipid IV(A) <=> Palmitoleoyl-myristoyl-KDO2-lipid A + Acyl-carrier protein (R12197, EC 2.3.1.243). Catalysed by lauroyl-Kdo2-lipid IVA myristoyltransferase: ECBD_1783.
Undecaprenyl phosphate alpha-L-Ara4N + KDO2-lipid A => alpha-Kdo-(2->4)-alpha-Kdo-(2->6)-[4-P-L-Ara4N]-lipid A. KDO2-lipid A + Undecaprenyl phosphate alpha-L-Ara4N <=> alpha-Kdo-(2->4)-alpha-Kdo-(2->6)-[4-P-L-Ara4N]-lipid A + di-trans,poly-cis-Undecaprenyl phosphate (R09781, EC 2.4.2.43). Catalysed by 4-amino-4-deoxy-L-arabinose transferase: ECBD_1402.
KDO2-lipid A => KDO2-lipid A 1-diphosphate. di-trans,poly-cis-Undecaprenyl diphosphate + KDO2-lipid A <=> di-trans,poly-cis-Undecaprenyl phosphate + KDO2-lipid A 1-diphosphate (R11186, EC 2.7.4.29). Catalysed by Kdo2-lipid A phosphotransferase: ECBD_1483.
KDO2-lipid A => PEtN-KDO2-lipid A. Phosphatidylethanolamine + KDO2-lipid A <=> 1,2-Diacyl-sn-glycerol + PEtN-KDO2-lipid A (R11204, EC 2.7.8.42). Catalysed by KDO II ethanolaminephosphotransferase: ECBD_0191.
KDO2-lipid A => KDO2-lipid A 1-(2-aminoethyl diphosphate). Phosphatidylethanolamine + KDO2-lipid A <=> Diacylglycerol + KDO2-lipid A 1-(2-aminoethyl diphosphate) (R11555, EC 2.7.8.43). Catalysed by lipid A ethanolaminephosphotransferase: ECBD_3917.
KDO2-lipid A 1-(2-aminoethyl diphosphate) => KDO2-lipid A 1,4'-bis(2-aminoethyl diphosphate). Phosphatidylethanolamine + KDO2-lipid A 1-(2-aminoethyl diphosphate) <=> Diacylglycerol + KDO2-lipid A 1,4'-bis(2-aminoethyl diphosphate) (R11557, EC 2.7.8.43). Catalysed by lipid A ethanolaminephosphotransferase: ECBD_3917.
KDO2-lipid A => C16-KDO2-lipid A. Palmitoylphosphatidylcholine + KDO2-lipid A <=> 2-Acyl-sn-glycero-3-phosphocholine + C16-KDO2-lipid A (R12211, EC 2.3.1.251). Catalysed by lipid IVA palmitoyltransferase: ECBD_3028.
Octadecanoyl-[acyl-carrier protein] + H. pylori KDO2-lipid IVA <=> Stearoyl-KDO2-lipid IVA + Acyl-carrier protein (R12193, EC 2.3.1.-). Catalysed by Kdo2-lipid IVA lauroyltransferase/acyltransferase: ECBD_2546.
3-Deoxy-D-manno-octulosonyl-lipid IV(A) + CMP-3-deoxy-D-manno-octulosonate <=> Di[3-deoxy-D-manno-octulosonyl]-lipid IV(A) + CMP (R06285, EC 2.4.99.13). Catalysed by 3-deoxy-D-manno-octulosonic-acid transferase: ECBD_0093.

Other genes on the map:
ECBD_0105: lipopolysaccharide heptosyltransferase I [K02841; EC 2.4.99.23]
ECBD_0106: lipopolysaccharide heptosyltransferase II [K02843; EC 2.4.99.24]
ECBD_0096: lipopolysaccharide kinase [K02848; EC 2.7.1.235]
ECBD_4069: sulfatase [K19353; EC 2.7.8.-]
ECBD_0094: lipopolysaccharide heptosyltransferase III [K02849; EC 2.4.99.25]
ECBD_0110: glycosyl transferase family 2 [K19354; EC 2.4.1.-]
ECBD_0101: lipopolysaccharide core biosynthesis protein [K02850; EC 2.7.1.-]
ECBD_0095: glycosyl transferase group 1 [K02844; EC 2.4.1.-]
ECBD_0097: Lipopolysaccharide 3-alpha-galactosyltransferase [K03275; EC 2.4.1.-]
ECBD_0103: glycosyl transferase family 2 [K12983; EC 2.4.1.-]
ECBD_0102: Lipopolysaccharide glucosyltransferase I [K12985; EC 2.4.1.-]
ECBD_0104: O-antigen polymerase [K02847; EC 2.4.99.26]

The pathway described above: Lipopolysaccharide biosynthesis - Escherichia coli BL21-Gold(DE3)pLysS AG
KEGG pathway ebd00540
Class: Metabolism > Glycan biosynthesis and metabolism

Modules complete in this genome:
KDO2-lipid A biosynthesis, Raetz pathway, LpxL-LpxM type (M00060)
